One subsystem of lane121s003984_bin.1.p (franciscozorrilla/soil_auxo), a genome-scale metabolic model of an organism or community that the file does not name: 103 reactions and 72 genes.
The model file names no subsystems; reactions are grouped by the subsystem or pathway that their identifiers have in BiGG, VMH, KEGG or MetaCyc, so a group may be only a fragment of its pathway.

1. 2-dehydro-D-gluconate reductase (NADH)
   2-Dehydro-D-gluconate + H+ + Nicotinamide adenine dinucleotide - reduced → D-Gluconate + Nicotinamide adenine dinucleotide  (cytosol)
   Genes: NODE_2_length_907216_cov_128_925318_615

2. Gluconokinase, EC 2.7.1.12
   ATP + D-Gluconate → 6-Phospho-D-gluconate + ADP + H+  (cytosol)
   Genes: NODE_2_length_907216_cov_128_925318_697

3. 2-dehydro-D-gluconate reductase (NADPH), EC 1.1.1.215
   2-Dehydro-D-gluconate + H+ + Nicotinamide adenine dinucleotide phosphate - reduced → D-Gluconate + Nicotinamide adenine dinucleotide phosphate  (cytosol)
   Genes: NODE_2_length_907216_cov_128_925318_615

4. 2-Inosose dehydratase, EC 4.2.1.44
   2-Inosose → D-2,3-Diketo 4-deoxy-epi-inositol + H2O  (cytosol)
   Genes: NODE_6_length_392384_cov_126_865213_145

5. Arbutin 6-phosphate glucohydrolase, EC 3.2.1.86
   Arbutin 6-phosphate + H2O → D-Glucose 6-phosphate + Hydroquinone  (cytosol)
   Genes: NODE_1_length_1100848_cov_125_482903_272

6. Phosphoglucomutase, EC 5.4.2.2, 5.4.2.5, 5.4.2.8
   D-Glucose 1-phosphate ⇌ D-Glucose 6-phosphate  (cytosol)
   Genes: NODE_1_length_1100848_cov_125_482903_90

7. Alpha,alpha-trehalose-phosphate synthase (UDP-forming), EC 2.4.1.15
   D-Glucose 6-phosphate + UDPglucose → H+ + Alpha,alpha'-Trehalose 6-phosphate + UDP  (cytosol)
   Genes: NODE_1_length_1100848_cov_125_482903_834

8. Trehalose-6-phosphate hydrolase, EC 3.2.1.122, 3.2.1.93
   H2O + Alpha,alpha'-Trehalose 6-phosphate → D-Glucose 6-phosphate + D-Glucose  (cytosol)
   Genes: NODE_6_length_392384_cov_126_865213_123

9. Xylose isomerase, EC 5.3.1.5
   D-Glucose ⇌ D-Fructose  (cytosol)
   Genes: NODE_1_length_1100848_cov_125_482903_676

10. Hexokinase (D-fructose:ATP), EC 2.7.1.1, 2.7.1.4
   ATP + D-Fructose → ADP + D-Fructose 6-phosphate + H+  (cytosol)
   Genes: NODE_1_length_1100848_cov_125_482903_804

11. D-fructose 6-phosphate phosphatase
   D-Fructose 6-phosphate + H2O → D-Fructose + Phosphate  (cytosol)
   Genes: NODE_1_length_1100848_cov_125_482903_332

12. Mannitol-1-phosphate 5-dehydrogenase, EC 1.1.1.17
   D-Mannitol 1-phosphate + Nicotinamide adenine dinucleotide ⇌ D-Fructose 6-phosphate + H+ + Nicotinamide adenine dinucleotide - reduced  (cytosol)

13. Trehalose-phosphatase, EC 3.1.3.12
   H2O + Alpha,alpha'-Trehalose 6-phosphate → Phosphate + Trehalose  (cytosol)
   Genes: NODE_1_length_1100848_cov_125_482903_835

14. Maltose trehalose isomerase, EC 5.4.99.16
   Trehalose ⇌ Maltose  (cytosol)
   Genes: NODE_11_length_46710_cov_119_608582_25

15. Amylomaltase (maltotriose), EC 2.4.1.25
   Maltose + Maltotriose → D-Glucose + Maltotetraose  (cytosol)
   Genes: NODE_11_length_46710_cov_119_608582_29

16. Amylomaltase (maltotetraose), EC 2.4.1.25
   Maltose + Maltotetraose → D-Glucose + Maltopentaose  (cytosol)
   Genes: NODE_11_length_46710_cov_119_608582_29

17. Amylomaltase (maltopentaose), EC 2.4.1.25
   Maltose + Maltopentaose → D-Glucose + Maltohexaose  (cytosol)
   Genes: NODE_11_length_46710_cov_119_608582_29

18. Amylomaltase (maltohexaose), EC 2.4.1.25
   Maltose + Maltohexaose → D-Glucose + Maltoheptaose  (cytosol)
   Genes: NODE_11_length_46710_cov_119_608582_29

19. Maltodextrin glucosidase (maltoheptaose), EC 3.2.1.20
   H2O + Maltoheptaose → D-Glucose + Maltohexaose  (cytosol)
   Genes: NODE_4_length_485317_cov_127_799167_26 or NODE_6_length_392384_cov_126_865213_123

20. Maltodextrin glucosidase (maltohexaose), EC 3.2.1.20
   H2O + Maltohexaose → D-Glucose + Maltopentaose  (cytosol)
   Genes: NODE_4_length_485317_cov_127_799167_26 or NODE_6_length_392384_cov_126_865213_123

21. Maltodextrin glucosidase (maltopentaose), EC 3.2.1.20, 3.2.1.74
   H2O + Maltopentaose → D-Glucose + Maltotetraose  (cytosol)
   Genes: NODE_4_length_485317_cov_127_799167_26 or NODE_6_length_392384_cov_126_865213_123

22. Maltodextrin glucosidase (maltotetraose)
   H2O + Maltotetraose → D-Glucose + Maltotriose  (cytosol)
   Genes: NODE_4_length_485317_cov_127_799167_26 or NODE_6_length_392384_cov_126_865213_123

23. Maltodextrin glucosidase (maltotriose), EC 3.2.1.20
   H2O + Maltotriose → D-Glucose + Maltose  (cytosol)
   Genes: NODE_4_length_485317_cov_127_799167_26 or NODE_6_length_392384_cov_126_865213_123

24. Maltooligosyltrehalose synthase (maltotetraose)
   Maltotetraose → Maltosyltrehalose  (cytosol)
   Genes: NODE_11_length_46710_cov_119_608582_30

25. Maltooligosyltrehalose trehalohydrolase (maltosyltrehalose)
   H2O + Maltosyltrehalose → Maltose + Trehalose  (cytosol)
   Genes: NODE_11_length_46710_cov_119_608582_28

26. Maltooligosyltrehalose synthase (maltopentaose)
   Maltopentaose → Maltotriosyltrehalose  (cytosol)
   Genes: NODE_11_length_46710_cov_119_608582_30

27. Maltooligosyltrehalose trehalohydrolase (maltotriosyltrehalose)
   H2O + Maltotriosyltrehalose → Maltotriose + Trehalose  (cytosol)
   Genes: NODE_11_length_46710_cov_119_608582_28

28. Maltooligosyltrehalose synthase (maltohexaose)
   Maltohexaose → Maltotetraosyltrehalose  (cytosol)
   Genes: NODE_11_length_46710_cov_119_608582_30

29. Maltooligosyltrehalose trehalohydrolase (maltotetraosyltrehalose)
   H2O + Maltotetraosyltrehalose → Maltotetraose + Trehalose  (cytosol)
   Genes: NODE_11_length_46710_cov_119_608582_28

30. Maltooligosyltrehalose synthase (maltoheptaose)
   Maltoheptaose → Maltopentaosyltrehalose  (cytosol)
   Genes: NODE_11_length_46710_cov_119_608582_30

31. Maltooligosyltrehalose trehalohydrolase (maltopentaosyltrehalose)
   H2O + Maltopentaosyltrehalose → Maltopentaose + Trehalose  (cytosol)
   Genes: NODE_11_length_46710_cov_119_608582_28

32. N-acetylmuramate 6-phosphate hydrolase, EC 4.2.1.126
   N-acetylmuramate 6-phosphate + H2O → N-Acetyl-D-glucosamine 6-phosphate + D-Lactate  (cytosol)

33. N-acetylglucosamine-6-phosphate deacetylase, EC 3.5.1.25
   N-Acetyl-D-glucosamine 6-phosphate + H2O → Acetate + D-Glucosamine 6-phosphate  (cytosol)
   Genes: NODE_5_length_455324_cov_128_753494_13

34. Adenosine hydrolase, EC 3.2.2.1, 3.2.2.7, 3.2.2.8
   Adenosine + H2O → Adenine + D-Ribose  (cytosol)
   Genes: NODE_1_length_1100848_cov_125_482903_10

35. Ribokinase, EC 2.7.1.15
   ATP + D-Ribose → ADP + H+ + Alpha-D-Ribose 5-phosphate  (cytosol)
   Genes: NODE_1_length_1100848_cov_125_482903_273 or NODE_5_length_455324_cov_128_753494_95

36. Ribose 5-phosphate phosphatase
   H2O + Alpha-D-Ribose 5-phosphate → Phosphate + D-Ribose  (cytosol)
   Genes: NODE_1_length_1100848_cov_125_482903_332

37. Alcohol dehydrogenase (glycerol), EC 1.1.1.21, 1.1.1.72
   D-Glyceraldehyde + H+ + Nicotinamide adenine dinucleotide - reduced ⇌ Glycerol + Nicotinamide adenine dinucleotide  (cytosol)
   Genes: NODE_7_length_375619_cov_125_741824_204

38. Glycerol kinase, EC 2.7.1.30
   ATP + Glycerol → ADP + Glycerol 3-phosphate + H+  (cytosol)
   Genes: NODE_6_length_392384_cov_126_865213_4

39. Glycerol-3-phosphate dehydrogenase (NADP), EC 1.1.1.94
   Glycerol 3-phosphate + Nicotinamide adenine dinucleotide phosphate ⇌ Dihydroxyacetone phosphate + H+ + Nicotinamide adenine dinucleotide phosphate - reduced  (cytosol)
   Genes: NODE_3_length_615746_cov_127_776232_462

40. L-fuculose 1-phosphate aldolase, EC 4.1.2.17
   L-Fuculose 1-phosphate ⇌ Dihydroxyacetone phosphate + L-Lactaldehyde  (cytosol)
   Genes: NODE_5_length_455324_cov_128_753494_226

41. Tagatose-bisphosphate aldolase, EC 4.1.2.40
   D-Tagatose 1,6-biphosphate ⇌ Dihydroxyacetone phosphate + Glyceraldehyde 3-phosphate  (cytosol)
   Genes: NODE_1_length_1100848_cov_125_482903_344

42. 2-dehydro-3-deoxy-6-phosphogalactonate aldolase, EC 4.1.2.21, 4.1.2.55
   2-Dehydro-3-deoxy-D-galactonate 6-phosphate ⇌ Glyceraldehyde 3-phosphate + Pyruvate  (cytosol)
   Genes: NODE_2_length_907216_cov_128_925318_660

43. Methylisocitrate lyase, EC 4.1.3.30
   Methylisocitrate ⇌ Pyruvate + Succinate  (cytosol)
   Genes: NODE_2_length_907216_cov_128_925318_712

44. Lactaldehyde dehydrogenase, EC 1.2.1.22
   H2O + L-Lactaldehyde + Nicotinamide adenine dinucleotide → 2 H+ + L-Lactate + Nicotinamide adenine dinucleotide - reduced  (cytosol)
   Genes: NODE_4_length_485317_cov_127_799167_38

45. Glycerol-3-phosphatase, EC 3.1.3.2, 3.1.3.21
   Glycerol 3-phosphate + H2O → Glycerol + Phosphate  (cytosol)
   Genes: NODE_13_length_18765_cov_121_420805_15 or NODE_1_length_1100848_cov_125_482903_332

46. Aldehyde dehydrogenase (butanal, NAD)
   Butanal + H2O + Nicotinamide adenine dinucleotide → Butyrate (n-C4:0) + 2 H+ + Nicotinamide adenine dinucleotide - reduced  (cytosol)
   Genes: NODE_4_length_485317_cov_127_799167_38

47. Acetyl-CoA:butyrate-CoA transferase, EC 2.8.3.8
   Acetyl-CoA + Butyrate (n-C4:0) → Acetate + Butanoyl-CoA  (cytosol)
   Genes: NODE_1_length_1100848_cov_125_482903_493

48. Allantoate amidohydrolase, EC 3.5.3.9
   Allantoate + 2 H2O + 2 H+ → CO2 + 2 Ammonium + (-)-Ureidoglycolate  (cytosol)

49. 6-phospho-beta-glucosidase
   6-Phospho-beta-D-glucosyl-(1,4)-D-glucose + H2O → D-Glucose 6-phosphate + D-Glucose  (cytosol)
   Genes: NODE_1_length_1100848_cov_125_482903_272

50. 3,5-cyclic-nucleotide phosphodiesterase
   Cyclic diguanosine monophosphate + H2O → 5-Phosphoguanylyl(3->5)guanosine + H+  (cytosol)
   Genes: NODE_1_length_1100848_cov_125_482903_268 or NODE_1_length_1100848_cov_125_482903_350 or NODE_1_length_1100848_cov_125_482903_741 or NODE_1_length_1100848_cov_125_482903_813 or NODE_2_length_907216_cov_128_925318_215 or NODE_3_length_615746_cov_127_776232_139 or NODE_3_length_615746_cov_127_776232_169 or NODE_3_length_615746_cov_127_776232_248 or NODE_6_length_392384_cov_126_865213_58 or NODE_7_length_375619_cov_125_741824_171 or NODE_8_length_163312_cov_128_745680_79

51. Cytidine hydrolase, EC 3.2.2.3, 3.2.2.8
   Cytidine + H2O → Cytosine + D-Ribose  (cytosol)
   Genes: NODE_1_length_1100848_cov_125_482903_10

52. 2-Deoxy-5-Keto-D-gluconate kinase, EC 2.7.1.92
   ATP + 2-Deoxy-5-keto-D-gluconic acid → ADP + 2-Deoxy-5-keto-D-gluconic acid 6-phosphate + H+  (cytosol)
   Genes: NODE_6_length_392384_cov_126_865213_147

53. 2-Deoxy-5-keto-D-gluconate 6-phosphate aldolase, EC 4.1.2.29
   2-Deoxy-5-keto-D-gluconic acid 6-phosphate → Dihydroxyacetone phosphate + Malonate semialdehyde  (cytosol)

54. Diacetylchitobiose-6-phosphate hydrolase
   Diacetylchitobiose-6-phosphate + H2O → N-Acetyl-D-glucosamine 6-phosphate + N-Acetyl-D-glucosamine  (cytosol)
   Genes: NODE_1_length_1100848_cov_125_482903_272

55. Dihydroxyacetone phosphotransferase, EC 2.7.1.121
   Dihydroxyacetone + Phosphoenolpyruvate → Dihydroxyacetone phosphate + Pyruvate  (cytosol)
   Genes: NODE_6_length_392384_cov_126_865213_301 and NODE_6_length_392384_cov_126_865213_302

56. 2,4-dihydroxyhept-2-ene-1,7-dioic acid aldolase, EC 4.1.2.52
   2,4-Dihydroxyhept-2-enedioate → Pyruvate + Succinic semialdehyde  (cytosol)

57. 2,5-diketo-D-gluconate reductase
   2,5-diketo-D-gluconate + H+ + Nicotinamide adenine dinucleotide phosphate - reduced → 2-Dehydro-L-gulonate + Nicotinamide adenine dinucleotide phosphate  (cytosol)
   Genes: NODE_4_length_485317_cov_127_799167_378

58. 2-Dehydro-L-gulonate reductase to gluconate (NADH)
   2-Dehydro-L-gulonate + H+ + Nicotinamide adenine dinucleotide - reduced → D-Gluconate + Nicotinamide adenine dinucleotide  (cytosol)
   Genes: NODE_2_length_907216_cov_128_925318_615

59. 2-Dehydro-L-gulonate reductase to gluconate (NADPH)
   2-Dehydro-L-gulonate + H+ + Nicotinamide adenine dinucleotide phosphate - reduced → D-Gluconate + Nicotinamide adenine dinucleotide phosphate  (cytosol)
   Genes: NODE_2_length_907216_cov_128_925318_615

60. 2-dehydro-L-gulonate reductase (NADH)
   2-Dehydro-L-gulonate + H+ + Nicotinamide adenine dinucleotide - reduced → L-Idonate + Nicotinamide adenine dinucleotide  (cytosol)
   Genes: NODE_2_length_907216_cov_128_925318_615

61. L-idonate 5-dehydrogenase, EC 1.1.1.264, 1.1.1.366
   5-Dehydro-D-gluconate + H+ + Nicotinamide adenine dinucleotide - reduced ⇌ L-Idonate + Nicotinamide adenine dinucleotide  (cytosol)

62. 2-dehydro-L-gulonate reductase (NADPH)
   2-Dehydro-L-gulonate + H+ + Nicotinamide adenine dinucleotide phosphate - reduced → L-Idonate + Nicotinamide adenine dinucleotide phosphate  (cytosol)
   Genes: NODE_2_length_907216_cov_128_925318_615

63. 2,5-diketo-D-gluconate reductase (NADH)
   2,5-diketo-D-gluconate + H+ + Nicotinamide adenine dinucleotide - reduced → 5-Dehydro-D-gluconate + Nicotinamide adenine dinucleotide  (cytosol)
   Genes: NODE_2_length_907216_cov_128_925318_615

64. 5-dehydro-D-gluconate reductase, EC 1.1.1.69
   5-Dehydro-D-gluconate + H+ + Nicotinamide adenine dinucleotide phosphate - reduced → D-Gluconate + Nicotinamide adenine dinucleotide phosphate  (cytosol)
   Genes: NODE_2_length_907216_cov_128_925318_598

65. 2,5-diketo-D-gluconate reductase (NADPH), EC 1.1.1.215
   2,5-diketo-D-gluconate + H+ + Nicotinamide adenine dinucleotide phosphate - reduced → 5-Dehydro-D-gluconate + Nicotinamide adenine dinucleotide phosphate  (cytosol)
   Genes: NODE_2_length_907216_cov_128_925318_615

66. Deoxyribokinase, EC 2.7.1.15
   ATP + Deoxyribose → 2-Deoxy-D-ribose 5-phosphate + ADP + H+  (cytosol)
   Genes: NODE_5_length_455324_cov_128_753494_95

67. Deoxyribose-phosphate aldolase, EC 4.1.2.4
   2-Deoxy-D-ribose 5-phosphate → Acetaldehyde + Glyceraldehyde 3-phosphate  (cytosol)

68. Aldehyde dehydrogenase (acetaldehyde, NAD), EC 1.2.1.3, 1.2.1.5
   Acetaldehyde + H2O + Nicotinamide adenine dinucleotide → Acetate + 2 H+ + Nicotinamide adenine dinucleotide - reduced  (cytosol)
   Genes: NODE_4_length_485317_cov_127_799167_38

69. Formyl-CoA Transferase, EC 2.8.3.16
   Formyl-CoA(4-) + Oxalate ⇌ Formate + Oxalyl-CoA  (cytosol)
   Genes: NODE_2_length_907216_cov_128_925318_502

70. Glycerol-2-phosphate phosphatase, EC 3.1.3.19
   Glycerol 2-phosphate + H2O → Glycerol + Phosphate  (cytosol)
   Genes: NODE_6_length_392384_cov_126_865213_322

71. Galactonate dehydratase, EC 4.2.1.140, 4.2.1.6
   D-Galactonate → 2-Dehydro-3-deoxy-D-galactonate + H2O  (cytosol)
   Genes: NODE_2_length_907216_cov_128_925318_661

72. 2-dehydro-3-deoxygalactonokinase, EC 2.7.1.178, 2.7.1.58
   2-Dehydro-3-deoxy-D-galactonate + ATP → 2-Dehydro-3-deoxy-D-galactonate 6-phosphate + ADP + H+  (cytosol)

73. Aldose-1-epimerase, EC 5.1.3.3
   Beta D-Galactose → D-Galactose  (periplasm)
   Genes: NODE_1_length_1100848_cov_125_482903_674

74. A-galactosidase (melibiose), EC 3.2.1.22
   H2O + Melibiose → D-Galactose + D-Glucose  (cytosol)
   Genes: NODE_4_length_485317_cov_127_799167_26 or NODE_5_length_455324_cov_128_753494_179

75. Galactokinase, EC 2.7.1.6
   ATP + D-Galactose ⇌ ADP + Alpha-D-Galactose 1-phosphate + H+  (cytosol)
   Genes: NODE_7_length_375619_cov_125_741824_275

76. UDPglucose--hexose-1-phosphate uridylyltransferase, EC 2.7.7.12
   Alpha-D-Galactose 1-phosphate + UDPglucose ⇌ D-Glucose 1-phosphate + UDPgalactose  (cytosol)

77. UDPglucose 4-epimerase, EC 5.1.3.2
   UDPglucose ⇌ UDPgalactose  (cytosol)
   Genes: NODE_4_length_485317_cov_127_799167_367 or NODE_5_length_455324_cov_128_753494_224 or NODE_7_length_375619_cov_125_741824_266

78. Glycolate oxidase
   Glycolate + Menaquinone 8 → Glyoxylate + Menaquinol 8  (cytosol)

79. 3-hydroxyadipyl-CoA dehydrogenase (NAD+), EC 1.1.1.157, 1.1.1.35
   (3S)-3-Hydroxyadipyl-CoA + Nicotinamide adenine dinucleotide ⇌ H+ + Nicotinamide adenine dinucleotide - reduced + 3-Oxoadipyl-CoA  (cytosol)

80. Hydroxypyruvate isomerase, EC 5.3.1.22
   Hydroxypyruvate ⇌ 2-Hydroxy-3-oxopropanoate  (cytosol)
   Genes: NODE_5_length_455324_cov_128_753494_228

81. Tartronate semialdehyde reductase, EC 1.1.1.60
   2-Hydroxy-3-oxopropanoate + H+ + Nicotinamide adenine dinucleotide - reduced ⇌ (R)-Glycerate + Nicotinamide adenine dinucleotide  (cytosol)
   Genes: NODE_5_length_455324_cov_128_753494_227 or NODE_8_length_163312_cov_128_745680_17

82. Hydroxypyruvate reductase (NADH), EC 1.1.1.26, 1.1.1.29, 1.1.1.81
   H+ + Hydroxypyruvate + Nicotinamide adenine dinucleotide - reduced → (R)-Glycerate + Nicotinamide adenine dinucleotide  (cytosol)
   Genes: NODE_2_length_907216_cov_128_925318_615

83. Hydroxypyruvate reductase (NADPH), EC 1.1.1.79, 1.1.1.81
   H+ + Hydroxypyruvate + Nicotinamide adenine dinucleotide phosphate - reduced → (R)-Glycerate + Nicotinamide adenine dinucleotide phosphate  (cytosol)
   Genes: NODE_2_length_907216_cov_128_925318_615

84. Acetyl-CoA:hexanoate-CoA transferase, EC 2.8.3.8
   Acetyl-CoA + Hexanoate (n-C6:0) → Acetate + Hexanoyl-CoA (n-C6:0CoA)  (cytosol)
   Genes: NODE_1_length_1100848_cov_125_482903_493

85. Myo-Inositol:oxygen oxidoreductase, EC 1.13.99.1
   Myo-Inositol + O2 ⇌ D-Glucuronate + H2O + H+  (cytosol)

86. B-galactosidase, EC 3.2.1.108, 3.2.1.23
   H2O + Lactose → D-Galactose + D-Glucose  (periplasm)
   Genes: NODE_1_length_1100848_cov_125_482903_620 or NODE_4_length_485317_cov_127_799167_70

87. 3-Methylbutanoyl-CoA:(acceptor) 2,3-oxidoreductase, EC 1.3.8.4, 1.3.8.7, 1.3.99.10
   Flavin adenine dinucleotide oxidized + Isovaleryl-CoA ⇌ 3-Methylbut-2-enoyl-CoA + Flavin adenine dinucleotide reduced  (cytosol)
   Genes: NODE_3_length_615746_cov_127_776232_53

88. Phenylacetate-CoA ligase, EC 6.2.1.30
   ATP + Coenzyme A + Phenylacetic acid → AMP + Phenylacetyl-CoA + Diphosphate  (cytosol)
   Genes: NODE_4_length_485317_cov_127_799167_350

89. Phosphomannomutase, EC 5.4.2.8
   D-Mannose 1-phosphate ⇌ D-Mannose 6-phosphate  (cytosol)
   Genes: NODE_6_length_392384_cov_126_865213_243 or NODE_8_length_163312_cov_128_745680_11

90. Mannose 6-phosphate phosphatase
   H2O + D-Mannose 6-phosphate → D-Mannose + Phosphate  (cytosol)
   Genes: NODE_1_length_1100848_cov_125_482903_332

91. Hexokinase (D-mannose:ATP), EC 2.7.1.1, 2.7.1.7
   ATP + D-Mannose → ADP + H+ + D-Mannose 6-phosphate  (cytosol)

92. Propionate kinase, EC 2.7.2.15
   ADP + Propanoyl phosphate ⇌ ATP + Propionate (n-C3:0)  (cytosol)
   Genes: NODE_1_length_1100848_cov_125_482903_420 or NODE_1_length_1100848_cov_125_482903_835

93. Acetate-CoA ligase (ADP-forming), EC 6.2.1.13
   ATP + Coenzyme A + Propionate (n-C3:0) → ADP + Phosphate + Propanoyl-CoA  (cytosol)
   Genes: NODE_5_length_455324_cov_128_753494_135

94. 2-methylcitrate synthase, EC 2.3.3.5
   H2O + Oxaloacetate + Propanoyl-CoA → 2-Methylcitrate + Coenzyme A + H+  (cytosol)

95. 2-methylcitrate dehydratase, EC 4.2.1.79
   2-Methylcitrate → Cis-2-Methylaconitate + H2O  (cytosol)
   Genes: NODE_2_length_907216_cov_128_925318_91

96. 2-methylisocitrate dehydratase, EC 4.2.1.99
   Cis-2-Methylaconitate + H2O ⇌ Methylisocitrate  (cytosol)
   Genes: NODE_2_length_907216_cov_128_925318_395

97. Propanediol dehydratase, EC 4.2.1.28
   (S)-Propane-1,2-diol → H2O + Propanal  (cytosol)

98. Sucrose hydrolyzing enzyme, EC 2.4.1.10, 2.4.1.4, 2.4.1.9, 3.2.1.10, 3.2.1.20, 3.2.1.26, 3.2.1.48
   H2O + Sucrose → D-Fructose + D-Glucose  (cytosol)
   Genes: NODE_6_length_392384_cov_126_865213_123

99. Alpha,alpha-trehalase (periplasm), EC 3.2.1.28
   H2O + Trehalose → 2 D-Glucose  (periplasm)

100. Uridine hydrolase, EC 3.2.2.3
   H2O + Uridine → D-Ribose + Uracil  (cytosol)
   Genes: NODE_1_length_1100848_cov_125_482903_10

101. Acyl-CoA dehydrogenase (pentanoyl-CoA)
   Flavin adenine dinucleotide oxidized + Pentanoyl-CoA ⇌ Flavin adenine dinucleotide reduced + Pent-2-enoyl-CoA  (cytosol)
   Genes: NODE_1_length_1100848_cov_125_482903_886 or NODE_2_length_907216_cov_128_925318_161 or NODE_3_length_615746_cov_127_776232_92

102. Xylose isomerase, EC 5.3.1.5
   D-Xylose ⇌ D-Xylulose  (cytosol)
   Genes: NODE_1_length_1100848_cov_125_482903_676

103. Xylulokinase, EC 2.7.1.17
   ATP + D-Xylulose → ADP + H+ + D-Xylulose 5-phosphate  (cytosol)
   Genes: NODE_1_length_1100848_cov_125_482903_677

Subsystem: Alternate Carbon Metabolism